One subsystem of Path2Models BMID000000142839, a genome-scale metabolic model of Bacillus amyloliquefaciens Y2: 29 reactions and 23 genes.
The model assigns no subsystems; reactions are grouped by the KEGG pathway of their KEGG reaction, so a group may be only a fragment of its pathway. Arrows are two-way because the pipeline did not curate directions.

1. D-fructose-1,6-bisphosphate D-glyceraldehyde-3-phosphate-lyase (glycerone-phosphate-forming), EC 4.1.2.13
   D-fructofuranose 1,6-bisphosphate(4-) <=> D-glyceraldehyde 3-phosphate + glycerone phosphate  (intracellular)
   Genes: MUS_4087

2. 2-dehydro-3-deoxy-D-gluconate-6-phosphate D-glyceraldehyde-3-phosphate-lyase, EC 4.1.2.-, 4.1.2.14
   pyruvate + D-glyceraldehyde 3-phosphate <=> 2-dehydro-3-deoxy-6-phosphonato-D-gluconate(3-)  (intracellular)
   Genes: MUS_2148

3. ATP:2-dehydro-3-deoxy-D-gluconate 6-phosphotransferase, EC 2.7.1.45
   H(+) + 2-dehydro-3-deoxy-6-phosphonato-D-gluconate(3-) + ADP <=> ATP + 2-dehydro-3-deoxy-D-gluconate  (intracellular)
   Genes: MUS_2146

4. 2-deoxy-D-ribose-5-phosphate acetaldehyde-lyase (D-glyceraldehyde-3-phosphate-forming), EC 4.1.2.4
   D-glyceraldehyde 3-phosphate + acetaldehyde <=> 2-deoxy-D-ribofuranose 5-phosphate(2-)  (intracellular)
   Genes: MUS_4335

5. R02750, EC 2.7.1.15
   H(+) + 2-deoxy-D-ribofuranose 5-phosphate(2-) + ADP <=> ATP + Deoxyribose  (intracellular)
   Genes: MUS_3943

6. 2-deoxy-D-ribose 1-phosphate 1,5-phosphomutase, EC 5.4.2.7
   2-deoxy-alpha-D-ribose 1-phosphate(2-) <=> 2-deoxy-D-ribofuranose 5-phosphate(2-)  (intracellular)
   Genes: MUS_2598

7. Sedoheptulose-7-phosphate:D-glyceraldehyde-3-phosphate glycolaldehyde transferase, EC 2.2.1.1
   sedoheptulose 7-phosphate(2-) + D-glyceraldehyde 3-phosphate <=> D-xylulose 5-phosphate(2-) + D-ribose 5-phosphate  (intracellular)
   Genes: MUS_2118

8. ATP:D-ribose-5-phosphate diphosphotransferase, EC 2.7.6.1
   H(+) + AMP + 5-phosphoribosyl diphosphate <=> ATP + D-ribose 5-phosphate  (intracellular)
   Genes: MUS_0057

9. D-Ribose 1,5-phosphomutase, EC 5.4.2.2, 5.4.2.7
   alpha-D-ribose 1-phosphate(2-) <=> D-ribose 5-phosphate  (intracellular)
   Genes: MUS_2598 or MUS_0969

10. ATP:D-ribose 5-phosphotransferase, EC 2.7.1.15
   H(+) + ADP + D-ribose 5-phosphate <=> ATP + beta-D-ribose  (intracellular)
   Genes: MUS_3943

11. D-Ribulose-5-phosphate 3-epimerase, EC 5.1.3.1
   D-xylulose 5-phosphate(2-) <=> D-ribulose 5-phosphate(2-)  (intracellular)
   Genes: MUS_1730

12. 6-phospho-D-gluconate:NADP+ 2-oxidoreductase (decarboxylating), EC 1.1.1.-, 1.1.1.44
   CO(2) + D-ribulose 5-phosphate(2-) + NADPH <=> 6-phosphonatooxy-D-gluconate + NADP(+)  (intracellular)
   Genes: MUS_2679

13. 6-Phospho-D-glucono-1,5-lactone lactonohydrolase, EC 3.1.1.31
   H2O + 6-O-phosphono-D-glucono-1,5-lactone <=> H(+) + 6-phosphonatooxy-D-gluconate  (intracellular)
   Genes: MUS_1378

14. ATP:D-Gluconate 6-phosphotransferase, EC 2.7.1.12
   H(+) + 6-phosphonatooxy-D-gluconate + ADP <=> ATP + D-gluconate  (intracellular)
   Genes: MUS_3738

15. D-gluconate:NADP+ 2-oxidoreductase, EC 1.1.1.215
   H(+) + 2-dehydro-D-gluconate + NADPH <=> D-gluconate + NADP(+)  (intracellular)
   Genes: MUS_3808

16. D-Gluconate:(acceptor) 2-oxidoreductase, EC 1.1.99.3
   H(+) + D-gluconate + FAD <=> H(+) + FADH2 + 2-dehydro-D-gluconate  (intracellular)
   Genes: MUS_3808

17. D-glucose-6-phosphate:NADP+ 1-oxidoreductase, EC 1.1.1.49
   H(+) + 6-O-phosphono-D-glucono-1,5-lactone + NADPH <=> NADP(+) + beta-D-glucose 6-phosphate(2-)  (intracellular)
   Genes: MUS_2678

18. alpha-D-Glucose 6-phosphate ketol-isomerase, EC 5.1.3.15, 5.3.1.9
   alpha-D-glucose 6-phosphate(2-) <=> beta-D-glucose 6-phosphate(2-)  (intracellular)
   Genes: MUS_3421

19. beta-D-Glucose:NADP+ 1-oxoreductase, EC 1.1.1.119, 1.1.1.47
   H(+) + D-glucono-1,5-lactone + NADPH <=> beta-D-glucose + NADP(+)  (intracellular)
   Genes: MUS_0382

20. beta-D-Glucose:NAD+ 1-oxoreductase, EC 1.1.1.118, 1.1.1.47
   H(+) + NADH(2-) + D-glucono-1,5-lactone <=> beta-D-glucose + NAD(+)  (intracellular)
   Genes: MUS_0382

21. beta-D-Glucose:oxygen 1-oxidoreductase, EC 1.1.3.4, 1.1.3.5
   beta-D-glucose + dioxygen <=> hydrogen peroxide + D-glucono-1,5-lactone  (intracellular)
   Genes: MUS_0382

22. D-arabino-hex-3-ulose-6-phosphate formaldehyde-lyase (D-ribulose-5-phosphate-forming), EC 4.1.2.-, 4.1.2.43
   D-ribulose 5-phosphate(2-) + formaldehyde <=> D-arabino-hex-3-ulose 6-phosphate(2-)  (intracellular)
   Genes: MUS_0325

23. D-arabino-hex-3-ulose-6-phosphate isomerase, EC 5.3.1.27
   beta-D-fructofuranose 6-phosphate(2-) <=> D-arabino-hex-3-ulose 6-phosphate(2-)  (intracellular)
   Genes: MUS_0324

24. D-Fructose 6-phosphate:D-glyceraldehyde-3-phosphate glycolaldehyde transferase, EC 2.2.1.1
   D-xylulose 5-phosphate(2-) + D-erythrose 4-phosphate(2-) <=> D-glyceraldehyde 3-phosphate + beta-D-fructofuranose 6-phosphate(2-)  (intracellular)
   Genes: MUS_2118

25. sedoheptulose-7-phosphate:D-glyceraldehyde-3-phosphate glyceronetransferase, EC 2.2.1.2
   D-erythrose 4-phosphate(2-) + beta-D-fructofuranose 6-phosphate(2-) <=> sedoheptulose 7-phosphate(2-) + D-glyceraldehyde 3-phosphate  (intracellular)
   Genes: MUS_4086

26. ATP:D-fructose-6-phosphate 1-phosphotransferase, EC 2.7.1.11
   H(+) + D-fructofuranose 1,6-bisphosphate(4-) + ADP <=> ATP + beta-D-fructofuranose 6-phosphate(2-)  (intracellular)
   Genes: MUS_3199 or MUS_4084 or MUS_4392

27. D-Fructose-1,6-bisphosphate 1-phosphohydrolase, EC 3.1.3.11
   H2O + D-fructofuranose 1,6-bisphosphate(4-) <=> beta-D-fructofuranose 6-phosphate(2-) + phosphate  (intracellular)
   Genes: MUS_4084 or MUS_4392 or MUS_3199

28. alpha-D-Glucose 6-phosphate ketol-isomerase, EC 5.3.1.9
   beta-D-fructofuranose 6-phosphate(2-) <=> alpha-D-glucose 6-phosphate(2-)  (intracellular)
   Genes: MUS_3421

29. ADP:D-fructose-6-phosphate 1-phosphotransferase, EC 2.7.1.146
   H(+) + AMP + D-fructofuranose 1,6-bisphosphate(4-) <=> ADP + beta-D-fructofuranose 6-phosphate(2-)  (intracellular)
   Genes: MUS_3199 or MUS_4084 or MUS_4392

Genes: MUS_4087, MUS_3199, MUS_4084, MUS_4392, MUS_3421, MUS_2148, MUS_3943, MUS_2598, MUS_4335, MUS_0057, MUS_0969, MUS_2118, MUS_1730, MUS_2679, MUS_1378, MUS_2678, MUS_2146, MUS_3738, MUS_0382, MUS_4086, MUS_3808, MUS_0325, MUS_0324

Subsystem: Pentose phosphate pathway